One subsystem of eco_Lim_v7 (matthewmoore1/Limonene-Project), a genome-scale metabolic model of Escherichia coli str. K-12 substr. MG1655: 4 reactions and 4 genes.
The model file names no subsystems; reactions are grouped by the subsystem or pathway that their identifiers have in BiGG, VMH, KEGG or MetaCyc, so a group may be only a fragment of its pathway.

- Hydroxymethyl glutaryl-CoA + H+ + 2 NADPH -> CoA + Mevalonate + 2 NADP+ in the cytoplasm. Hydroxymethyl glutaryl-CoA reductase (EC 1.1.1.34), encoded by SA_RS13370.
- ATP + Mevalonate -> ADP + H+ + Phosphomevalonate in the cytoplasm. Mevalonate kinase (EC 2.7.1.36), encoded by YMR208W.
- ATP + Phosphomevalonate <-> ADP + Diphosphomevalonate in the cytoplasm. Phosphomevalonate kinase (EC 2.7.4.2), encoded by YMR220W.
- ATP + Diphosphomevalonate -> ADP + CO2 + Isopentenyl diphosphate + Phosphate in the cytoplasm. Mevalonate decarboxylase (EC 4.1.1.33), encoded by YNR043W.

Genes: SA_RS13370, YMR208W, YMR220W, YNR043W

Subsystem: Sterol Biosynthesis